m-thermo (biosustain/CO2_fixation_models): genome-scale metabolic model of an organism or community that the file does not name
File m-thermo.xml in the GitHub repository biosustain/CO2_fixation_models.

The model has 705 reactions, 700 metabolites and 558 genes. Metabolites by compartment: cytoplasm 634, extracellular 66.

Subsystems (reactions, genes):
- Amino Acid Metabolism: 121, 122
- Cofactor and Prosthetic Group Biosynthesis: 120, 95
- Nucleotide Metabolism: 75, 59
- Cell Envelope Biosynthesis: 65, 37
- Transport: 64, 64
- Exchange: 60, 0
- Fatty Acid Metabolism: 50, 11
- Energy Metabolism: 38, 88
- Lipid Metabolism: 26, 10
- Glycolysis/Gluconeogenesis: 20, 31
- Carbohydrate Metabolism Metabolism: 18, 15
- Carbohydrate Metabolism: 15, 13
- Pentose Phosphate Pathway: 13, 10
- Citrate Cycle (TCA): 11, 22
- Wood Ljungadhl Pathway: 4, 12
- Cofactor and Prostehtic Group Biosynthesis: 2, 3
- Nitrate Reduction Pathway: 2, 1
- Fatty Acid Biosynthesis: 1, 2
- Fatty Acid  Biosynthesis: 1, 2

Biomass reaction BIOMASS_MT: 55 Water + 55 Adenosine-5'-triphosphate + 0.2795 L-Glutamate + 0.0006 Nicotinamideadeninedinucleotidephosphate-reduced + 0.1469 L-Glutamine + 0.0133 Adenosine-5'-phosphate + 0.0291 Uridine-triphosphate + 0.0925 L-Methionine + 0.1807 L-Serine + 0.0006 Guanosine-diphosphate + 0.0369 Guanosine-5'-triphosphate + 0.0015 Guanylic-acid + 0.187 Aspartic acid + 0.4288 L-Alanine + 0.1785 Lysine + 0.0029 Cytidylic-acid + 0.0007 Cytidine-diphosphate + 0.284 L-Arginine + 0.0368 Cytidine-triphosphate + 0.126 L-Asparagine + 0.0468 L-Tryptophan + 0.1417 L-Phenylalanine + 0.1257 L-Tyrosine + 0.0439 L-Cysteine + 0.3541 Glycine + 0.001 10-Formyltetrahydrofolate + 0.4644 L-Leucine + 0.0199 Deoxyadenosine-triphosphate + 0.0723 L-Histidine + 0.3163 L-Valine + 0.2071 L-Proline + 0.2068 L-Threonine + 0.015 Deoxyguanosine-triphosphate + 0.0199 Deoxythymidine triphosphate + 0.25 L-Isoleucine + 0.015 2'-Deoxycytidine-5'-triphosphate + 0.0034 Iron(3+) + 0.7063 Potassium + 0.1017 Magnesium + 0.0008 Menaquinone-8 + 0.001 Pyridoxal 5'-phosphate + 0.001 Riboflavin + 0.001 5-10-Methylenetetrahydrofolate + 0.001 5-Methyltetrahydrofolate + 0.001 Succinyl-coenzyme A + 0.000279 Acetyl-coenzyme A + 0.000167 CoenzymeA + 0.001 Funacomide + 0.0462 Nicotinamideadeninedinucleotide + 0.0027 Nicotinamideadeninedinucleotidephosphate + 0.0032 Calcium + 0.011 diglucosyl-1,2 diacylglycerol + 0.0084 monoglucosyl-1,2 diacylglycerol + 0.0066 triglucosyl-1,2 diacylglycerol + 0.0177 phosphatidylglycerol + 0.0005 Cardiolipin (cdlp_MT) + 0.0022 lysylphophatidylglycerol + 0.0562 phosphatidylethanolamine + 0.0007 lipoteichoic acid (n=24), linked, glucose substituted + 0.0006 lipoteichoic acid (n=24), linked, N-acetyl-D-glucosamine + 0.0018 lipoteichoic acid (n=24), linked, D-alanine substituted + 0.0015 lipoteichoic acid (n=24), linked, unsubstituted + 0.0036 glycerol teichoic acid (n=45), unlinked, unsubstituted + 0.0023 glycerol teichoic acid (n=45), unlinked, D-ala substituted + 0.0018 glycerol teichoic acid (n=45), unlinked, glucose substituted + 0.0031 minor teichoic acid (acetylgalactosamine glucose phosphate n=30) + 0.1018 Peptidoglycan subunit => 0.0009 Pyrophosphate + 55 Orthophosphoric-acid + 55 Proton + 55 Adenosine-5'-diphosphate